Metabolic pathways - Sodalis praecaptivus (part 8 of 9)
KEGG pathway sod01100
Organism: Sodalis praecaptivus (Prokaryotes > Bacteria > Enterobacteria > Sodalis)
Genes are placed on KEGG's reference pathway by orthology. The organism may not use every step.

Further reactions:
- D-Gluconic acid <=> 6-Phospho-D-gluconate. ATP + D-Gluconic acid <=> ADP + 6-Phospho-D-gluconate (R01737, EC 2.7.1.12). Catalysed by gluconokinase: gntK (Sant_3898); gluconokinase: Sant_0807.
- 2-Dehydro-3-deoxy-D-gluconate <=> (4S)-4,6-Dihydroxy-2,5-dioxohexanoate. 2-Dehydro-3-deoxy-D-gluconate + NAD+ <=> (4S)-4,6-Dihydroxy-2,5-dioxohexanoate + NADH + H+ (R01542, EC 1.1.1.127). Catalysed by 2-dehydro-3-deoxy-D-gluconate 5-dehydrogenase: Sant_0992, kduD (Sant_2091).
- O-Phospho-L-serine <=> L-Cysteine. O-Phospho-L-serine + Hydrogen sulfide <=> L-Cysteine + Orthophosphate (R07274, EC 2.5.1.47). Catalysed by cysteine synthase: Sant_0193, cysK, Sant_2993.
- Thiamine <=> 5-(2-Hydroxyethyl)-4-methylthiazole + 4-Amino-5-hydroxymethyl-2-methylpyrimidine. Thiamine + H2O <=> 4-Amino-5-hydroxymethyl-2-methylpyrimidine + 5-(2-Hydroxyethyl)-4-methylthiazole + H+ (R02133, EC 3.5.99.2). Catalysed by thiaminase (transcriptional activator TenA): Sant_2375.
- Thiamine <=> Thiamin monophosphate. ATP + Thiamine <=> ADP + Thiamin monophosphate (R02134, EC 2.7.1.89). Catalysed by thiamine kinase: Sant_2466.
- 4-Amino-5-aminomethyl-2-methylpyrimidine <=> 4-Amino-5-hydroxymethyl-2-methylpyrimidine. 4-Amino-5-aminomethyl-2-methylpyrimidine + H2O <=> 4-Amino-5-hydroxymethyl-2-methylpyrimidine + Ammonia (R09993, EC 3.5.99.2). Catalysed by thiaminase (transcriptional activator TenA): Sant_2375.
- Androstenedione <=> Androsta-1,4-diene-3,17-dione. Androstenedione + Acceptor <=> Androsta-1,4-diene-3,17-dione + Reduced acceptor (R09884, EC 1.3.99.4). Catalysed by 3-oxosteroid 1-dehydrogenase: Sant_0955.
- Thymine <=> Thymidine. Thymidine + Orthophosphate <=> Thymine + 2-Deoxy-D-ribose 1-phosphate (R01570, EC 2.4.2.2, 2.4.2.4). Catalysed by thymidine phosphorylase: deoA (Sant_3426); purine/pyrimidine-nucleoside phosphorylase: Sant_3047.
- Thymidine <=> dTMP. ATP + Thymidine <=> ADP + dTMP (R01567, EC 2.7.1.21). Catalysed by thymidine kinase: tdk (Sant_1833).
- dTTP <=> dTMP. dTTP + H2O <=> dTMP + Diphosphate (R11323, EC 3.6.1.9, 3.6.1.-). Catalysed by nucleoside triphosphate diphosphatase: mazG; nucleoside triphosphate pyrophosphatase: yhdE.
- dTMP <=> Thymine. dTMP + H2O <=> Thymine + 2-Deoxy-D-ribose 1-phosphate (R12956, EC 3.2.2.10). Catalysed by pyrimidine/purine-5'-nucleotide nucleosidase: ygdH.
- Thymidine <=> dTMP. dTMP + H2O <=> Thymidine + Orthophosphate (R01569, EC 3.1.3.5, 3.1.3.89). Catalysed by 5'/3'-nucleotidase: surE; 5'-deoxynucleotidase: yfbR.
- 7,8-Diaminononanoate <=> 8-Amino-7-(carboxyamino)nonanoate. 7,8-Diaminononanoate + CO2 <=> 8-Amino-7-(carboxyamino)nonanoate (R12933, EC 6.3.3.3). Catalysed by dethiobiotin synthetase: ynfK, bioD.
- Biotin <=> Biotinyl-5'-AMP. ATP + Biotin <=> Diphosphate + Biotinyl-5'-AMP (R01074, EC 6.3.4.15). Catalysed by BirA family transcriptional regulator, biotin operon repressor / biotin---[acetyl-CoA-carboxylase] ligase: birA (Sant_3937).
- Biotinyl-5'-AMP <=> Holo-[carboxylase]. Biotinyl-5'-AMP + Apo-[carboxylase] <=> AMP + Holo-[carboxylase] (R05145, EC 6.3.4.15). Catalysed by BirA family transcriptional regulator, biotin operon repressor / biotin---[acetyl-CoA-carboxylase] ligase: birA.
- Urea <=> HCO3-. Urea + 2 H2O <=> HCO3- + 2 Ammonia (R13420, EC 3.5.1.5). Catalysed by urease subunit alpha: ureC (Sant_1189); urease subunit beta: ureB (Sant_1188); urease subunit gamma: ureA (Sant_1187).
- HCO3- <=> CO2. HCO3- + H+ <=> CO2 + H2O (R10092, EC 4.2.1.1). Catalysed by carbonic anhydrase: can (Sant_3314), Sant_3742.
- Maltose <=> D-Glucose. Amylose + n D-Glucose <=> n Maltose (R05196, EC 2.4.1.25). Catalysed by 4-alpha-glucanotransferase: malQ.
- S-Adenosyl-L-homocysteine <=> S-Inosyl-L-homocysteine. S-Adenosyl-L-homocysteine + H2O <=> S-Inosyl-L-homocysteine + Ammonia (R00193, EC 3.5.4.28). Catalysed by 5-methylthioadenosine/S-adenosylhomocysteine deaminase: Sant_P0262.
- Tetrahydrobiopterin <=> 7,8-Dihydrobiopterin. Tetrahydrobiopterin + NADP+ <=> 7,8-Dihydrobiopterin + NADPH + H+ (R11765, EC 1.5.1.3). Catalysed by dihydrofolate reductase: folA.
- O-Acetyl-L-serine <=> S-Sulfo-L-cysteine. O-Acetyl-L-serine + Thiosulfate <=> S-Sulfo-L-cysteine + Acetate (R03132, EC 2.5.1.144). Catalysed by S-sulfo-L-cysteine synthase (O-acetyl-L-serine-dependent): cysM (Sant_1237).
- Naringenin <=> Naringenin 7-O-beta-D-glucoside. Naringenin 7-O-beta-D-glucoside + H2O <=> Naringenin + beta-D-Glucose (R13081, EC 3.2.1.21). Catalysed by beta-glucosidase: Sant_2702; beta-glucosidase: Sant_2340.
- N-Acetylneuraminate <=> N-Acetyl-D-mannosamine. N-Acetylneuraminate <=> N-Acetyl-D-mannosamine + Pyruvate (R01811, EC 4.1.3.3). Catalysed by N-acetylneuraminate lyase: Sant_1388.
- (S)-4-Hydroxymandelonitrile <=> Dhurrin. Dhurrin + H2O <=> (S)-4-Hydroxymandelonitrile + beta-D-Glucose (R10035, EC 3.2.1.21). Catalysed by beta-glucosidase: Sant_2702; beta-glucosidase: Sant_2340.
- Reduced FMN <=> FMN. Reduced FMN + NADP+ <=> FMN + NADPH + H+ (R05706, EC 1.5.1.38). Catalysed by FMN reductase: Sant_1938.
- Reduced FMN <=> Prenylated FMNH2. Dimethylallyl phosphate + Reduced FMN <=> Prenylated FMNH2 + Orthophosphate (R11225, EC 2.5.1.129). Catalysed by flavin prenyltransferase: ubiX1, ubiX2.
- L-Ribulose 5-phosphate <=> L-Ribulose. ATP + L-Ribulose <=> ADP + L-Ribulose 5-phosphate (R02439, EC 2.7.1.16). Catalysed by L-ribulokinase: araB.
- Formaldehyde <=> Formate. Formaldehyde + NAD+ + H2O <=> Formate + NADH + H+ (R00604, EC 1.2.1.46). Catalysed by glutathione-independent formaldehyde dehydrogenase: Sant_2326.
- S-(Hydroxymethyl)glutathione <=> S-Formylglutathione. S-(Hydroxymethyl)glutathione + NAD+ <=> S-Formylglutathione + NADH + H+ (R06983, EC 1.1.1.284). Catalysed by S-(hydroxymethyl)glutathione dehydrogenase / alcohol dehydrogenase: Sant_1424.
- S-Formylglutathione <=> Formate. S-Formylglutathione + H2O <=> Formate + Glutathione (R00527, EC 3.1.2.12). Catalysed by S-formylglutathione hydrolase: Sant_1423.
- D-Galactaro-1,4-lactone <=> 5-Dehydro-4-deoxy-D-glucarate (R10847, EC 5.5.1.27). Catalysed by D-galactarolactone cycloisomerase: Sant_1026, Sant_2261.
- Molybdoenzyme molybdenum cofactor <=> Guanylyl molybdenum cofactor. Molybdoenzyme molybdenum cofactor + GTP <=> Guanylyl molybdenum cofactor + Diphosphate (R11581, EC 2.7.7.77). Catalysed by molybdenum cofactor guanylyltransferase: mobA (Sant_4086).
- Dopamine <=> 3-Methoxytyramine. S-Adenosyl-L-methionine + Dopamine <=> S-Adenosyl-L-homocysteine + 3-Methoxytyramine (R04301, EC 2.1.1.6). Catalysed by catechol O-methyltransferase: Sant_3572.
- Homovanillate <=> 3,4-Dihydroxyphenylacetate. S-Adenosyl-L-methionine + 3,4-Dihydroxyphenylacetate <=> S-Adenosyl-L-homocysteine + Homovanillate (R03304, EC 2.1.1.6). Catalysed by catechol O-methyltransferase: Sant_3572.
- 5-Oxoproline <=> L-Glutamate. ATP + 5-Oxoproline + 2 H2O <=> ADP + Orthophosphate + L-Glutamate (R00251, EC 3.5.2.9). Catalysed by 5-oxoprolinase (ATP-hydrolysing) subunit A: Sant_1557, Sant_1752; 5-oxoprolinase (ATP-hydrolysing) subunit B: Sant_1559, ybgJ (Sant_2778); 5-oxoprolinase (ATP-hydrolysing) subunit C: Sant_1558, ybgK (Sant_2777).
- Propanoate <=> Propanoyl-CoA. ATP + Propanoate + CoA <=> AMP + Diphosphate + Propanoyl-CoA (R00925, EC 6.2.1.1). Catalysed by acetyl-CoA synthetase: acs.
- Propanoate <=> Propanoyl-CoA. Acetyl-CoA + Propanoate <=> Acetate + Propanoyl-CoA (R00928, EC 2.8.3.1). Catalysed by propionate CoA-transferase: Sant_3294.
- Propanoate <=> Propanoyl phosphate. ATP + Propanoate <=> ADP + Propanoyl phosphate (R01353, EC 2.7.2.1, 2.7.2.15). Catalysed by acetate kinase: ackA; propionate kinase: tdcD (Sant_2126).
- D-Galactosamine 6-phosphate <=> D-Tagatose 6-phosphate. D-Galactosamine 6-phosphate + H2O <=> D-Tagatose 6-phosphate + Ammonia (R08365, EC 3.5.99.-). Catalysed by D-galactosamine 6-phosphate deaminase/isomerase: agaS1 (Sant_0025), Sant_0727, agaS2 (Sant_3746).
- D-Tagatose 6-phosphate <=> D-Tagatose 1,6-bisphosphate. D-Tagatose 6-phosphate + ATP <=> D-Tagatose 1,6-bisphosphate + ADP (R03236, EC 2.7.1.11). Catalysed by 6-phosphofructokinase 1: pfkA, Sant_P0162.
- D-Tagatose 1,6-bisphosphate <=> D-Glyceraldehyde 3-phosphate. D-Tagatose 1,6-bisphosphate <=> Glycerone phosphate + D-Glyceraldehyde 3-phosphate (R01069, EC 4.1.2.40). Catalysed by tagatose 1,6-diphosphate aldolase GatY/KbaY: Sant_2311, gatY (Sant_3745); D-tagatose-1,6-bisphosphate aldolase subunit GatZ/KbaZ: Sant_0726, Sant_2306, agaZ (Sant_3747).
- D-Tagatose 6-phosphate <=> D-Tagatose 1,6-bisphosphate. CTP + D-Tagatose 6-phosphate <=> CDP + D-Tagatose 1,6-bisphosphate (R03237, EC 2.7.1.11). Catalysed by 6-phosphofructokinase 1: pfkA, Sant_P0162.
- D-Tagatose 6-phosphate <=> D-Tagatose 1,6-bisphosphate. UTP + D-Tagatose 6-phosphate <=> UDP + D-Tagatose 1,6-bisphosphate (R03238, EC 2.7.1.11). Catalysed by 6-phosphofructokinase 1: pfkA, Sant_P0162.
- D-Tagatose 6-phosphate <=> D-Tagatose 1,6-bisphosphate. ITP + D-Tagatose 6-phosphate <=> IDP + D-Tagatose 1,6-bisphosphate (R03239, EC 2.7.1.11). Catalysed by 6-phosphofructokinase 1: pfkA, Sant_P0162.
- myo-Inositol 4-phosphate <=> myo-Inositol. myo-Inositol 4-phosphate + H2O <=> myo-Inositol + Orthophosphate (R01186, EC 3.1.3.25). Catalysed by myo-inositol-1(or 4)-monophosphatase: suhB.
- Glycerone <=> Glycerone phosphate. Phosphoenolpyruvate + Glycerone <=> Pyruvate + Glycerone phosphate (R01012, EC 2.7.1.121). Catalysed by phosphoenolpyruvate---glycerone phosphotransferase subunit DhaK: Sant_0062, Sant_2238, Sant_2371; phosphoenolpyruvate---glycerone phosphotransferase subunit DhaL: Sant_0063, Sant_2372.
- Glycerone <=> Glycerol. Glycerol + NAD+ <=> Glycerone + NADH + H+ (R01034, EC 1.1.1.6). Catalysed by glycerol dehydrogenase: gldA (Sant_0520).
- 4-Aminobutyraldehyde <=> 4-Aminobutanoate. 4-Aminobutyraldehyde + NADP+ + H2O <=> 4-Aminobutanoate + NADPH + H+ (R01986, EC 1.2.1.3). Catalysed by aldehyde dehydrogenase (NAD+): Sant_0684, Sant_P0356.
- 4-Aminobutyraldehyde <=> 4-Aminobutanoate. 4-Aminobutyraldehyde + NAD+ + H2O <=> 4-Aminobutanoate + NADH + H+ (R02549, EC 1.2.1.19, 1.2.1.3). Catalysed by aldehyde dehydrogenase (NAD+): Sant_0684, Sant_P0356; aminobutyraldehyde dehydrogenase: Sant_1574.
- Putrescine <=> N-Acetylputrescine. Acetyl-CoA + Putrescine <=> CoA + N-Acetylputrescine (R01154, EC 2.3.1.57). Catalysed by diamine N-acetyltransferase: speG (Sant_0972).
- Putrescine <=> 4-Aminobutyraldehyde. Putrescine + 2-Oxoglutarate <=> 4-Aminobutyraldehyde + L-Glutamate (R01155, EC 2.6.1.82). Catalysed by putrescine aminotransferase: Sant_1573.
- L-Adrenaline <=> L-Metanephrine. S-Adenosyl-L-methionine + L-Adrenaline <=> S-Adenosyl-L-homocysteine + L-Metanephrine (R02920, EC 2.1.1.6). Catalysed by catechol O-methyltransferase: Sant_3572.
- 3,4-Dihydroxymandelaldehyde <=> 3,4-Dihydroxyphenylethyleneglycol. 3,4-Dihydroxyphenylethyleneglycol + NAD+ <=> 3,4-Dihydroxymandelaldehyde + NADH + H+ (R04880, EC 1.1.1.1). Catalysed by S-(hydroxymethyl)glutathione dehydrogenase / alcohol dehydrogenase: Sant_1424; acetaldehyde dehydrogenase / alcohol dehydrogenase: adhE; alcohol dehydrogenase, propanol-preferring: Sant_3765.
- 3,4-Dihydroxyphenylethyleneglycol <=> 3-Methoxy-4-hydroxyphenylethyleneglycol. S-Adenosyl-L-methionine + 3,4-Dihydroxyphenylethyleneglycol <=> S-Adenosyl-L-homocysteine + 3-Methoxy-4-hydroxyphenylethyleneglycol (R04881, EC 2.1.1.6). Catalysed by catechol O-methyltransferase: Sant_3572.
- 3,4-Dihydroxymandelate <=> 3-Methoxy-4-hydroxymandelate. S-Adenosyl-L-methionine + 3,4-Dihydroxymandelate <=> S-Adenosyl-L-homocysteine + 3-Methoxy-4-hydroxymandelate (R04887, EC 2.1.1.6). Catalysed by catechol O-methyltransferase: Sant_3572.
- L-Noradrenaline <=> L-Normetanephrine. S-Adenosyl-L-methionine + L-Noradrenaline <=> S-Adenosyl-L-homocysteine + L-Normetanephrine (R02534, EC 2.1.1.6). Catalysed by catechol O-methyltransferase: Sant_3572.
- Creatinine <=> Creatine. Creatinine + H2O <=> Creatine (R01884, EC 3.5.2.10). Catalysed by creatinine amidohydrolase: Sant_2194.
- Creatinine <=> N-Methylhydantoin. Creatinine + H2O <=> N-Methylhydantoin + Ammonia (R02922, EC 3.5.4.21). Catalysed by cytosine/creatinine deaminase: Sant_0390.
- N-Methylhydantoin <=> N-Carbamoylsarcosine. ATP + N-Methylhydantoin + 2 H2O <=> ADP + Orthophosphate + N-Carbamoylsarcosine (R03187, EC 3.5.2.14). Catalysed by N-methylhydantoinase A: Sant_1533, Sant_1541, Sant_4030, Sant_P0129; N-methylhydantoinase B: Sant_1534, Sant_1540, Sant_4031, Sant_P0128.
- L-Glutamate 5-semialdehyde <=> L-Glutamate. L-Glutamate 5-semialdehyde + NAD+ + H2O <=> L-Glutamate + NADH + H+ (R00245, EC 1.2.1.88). Catalysed by RHH-type transcriptional regulator, proline utilization regulon repressor / proline dehydrogenase / delta 1-pyrroline-5-carboxylate dehydrogenase: putA.
- 3'-Phosphoadenylyl sulfate <=> Adenylyl sulfate. 3'-Phosphoadenylyl sulfate + H2O <=> Adenylyl sulfate + Orthophosphate (R00508, EC 3.1.3.7). Catalysed by 3'(2'), 5'-bisphosphate nucleotidase: cysQ (Sant_3488).
- Parapyruvate <=> Pyruvate. Parapyruvate <=> 2 Pyruvate (R00008, EC 4.1.3.17). Catalysed by 4-hydroxy-4-methyl-2-oxoglutarate aldolase: Sant_P0185.
- D-Tagatose <=> D-Tagatose 6-phosphate. ATP + D-Tagatose <=> ADP + D-Tagatose 6-phosphate (R02927, EC 2.7.1.101). Catalysed by tagatose kinase: scrK (Sant_2307), Sant_2313.
- Galactitol <=> Galactitol 1-phosphate. Galactitol + Protein N(pi)-phospho-L-histidine <=> Galactitol 1-phosphate + Protein histidine (R05570, EC 2.7.1.200). Catalysed by galactitol PTS system EIIA component: Sant_1164, Sant_2176; galactitol PTS system EIIB component: Sant_1166; galactitol PTS system EIIC component: Sant_1165, Sant_2177.
- D-Galactose <=> D-Tagatose (R13545, EC 5.3.1.4). Catalysed by L-arabinose isomerase: araA.
- UDP-L-arabinose <=> UDP-L-arabinofuranose (R09009, EC 5.4.99.9). Catalysed by UDP-galactopyranose mutase: Sant_1936.
- Lactose <=> alpha-D-Glucose + D-Galactose. Lactose + H2O <=> alpha-D-Glucose + D-Galactose (R01678, EC 3.2.1.23). Catalysed by beta-galactosidase: lacZ (Sant_1145).
- Raffinose <=> Sucrose. Raffinose + H2O <=> D-Galactose + Sucrose (R01103, EC 3.2.1.22). Catalysed by alpha-galactosidase: Sant_0721; alpha-galactosidase: Sant_1497.
- Melibiose <=> D-Glucose. Melibiose + H2O <=> D-Galactose + D-Glucose (R01101, EC 3.2.1.22). Catalysed by alpha-galactosidase: Sant_0721; alpha-galactosidase: Sant_1497.
- D-Gal alpha 1->6D-Gal alpha 1->6D-Glucose <=> D-Galactose. D-Gal alpha 1->6D-Gal alpha 1->6D-Glucose + H2O <=> D-Galactose + Melibiose (R05549, EC 3.2.1.22). Catalysed by alpha-galactosidase: Sant_0721; alpha-galactosidase: Sant_1497.
- Raffinose <=> Stachyose. Stachyose + H2O <=> Raffinose + D-Galactose (R03634, EC 3.2.1.22). Catalysed by alpha-galactosidase: Sant_0721; alpha-galactosidase: Sant_1497.
- sn-Glycerol 3-phosphate <=> Glycerone phosphate. sn-Glycerol 3-phosphate + NAD+ <=> Glycerone phosphate + NADH + H+ (R00842, EC 1.1.1.94). Catalysed by glycerol-3-phosphate dehydrogenase (NAD(P)+): gpsA (Sant_3994).
- sn-Glycerol 3-phosphate <=> Glycerone phosphate. sn-Glycerol 3-phosphate + NADP+ <=> Glycerone phosphate + NADPH + H+ (R00844, EC 1.1.1.94). Catalysed by glycerol-3-phosphate dehydrogenase (NAD(P)+): gpsA.
- sn-Glycerol 3-phosphate <=> Glycerol. ATP + Glycerol <=> ADP + sn-Glycerol 3-phosphate (R00847, EC 2.7.1.30). Catalysed by glycerol kinase: glpK (Sant_3975), Sant_P0104.
- sn-Glycerol 3-phosphate <=> Glycerone phosphate. sn-Glycerol 3-phosphate + FAD <=> Glycerone phosphate + FADH2 (R00848, EC 1.1.5.3). Catalysed by glycerol-3-phosphate dehydrogenase: glpD (Sant_0355), Sant_3731.
- sn-Glycerol 3-phosphate <=> 1-Acyl-sn-glycerol 3-phosphate. Acyl phosphate + sn-Glycerol 3-phosphate <=> 1-Acyl-sn-glycerol 3-phosphate + Orthophosphate (R12241, EC 2.3.1.275). Catalysed by acyl phosphate:glycerol-3-phosphate acyltransferase: ygiH (Sant_3623).
- Acylglycerone phosphate <=> O-Alkylglycerone phosphate. Acylglycerone phosphate + Long-chain alcohol <=> O-Alkylglycerone phosphate + Long-chain acid anion (R04311, EC 2.5.1.26). Catalysed by alkyldihydroxyacetonephosphate synthase: Sant_0680.
- 1-Organyl-2-lyso-sn-glycero-3-phosphocholine <=> 1-Radyl-2-acyl-sn-glycero-3-phosphocholine. 1-Radyl-2-acyl-sn-glycero-3-phosphocholine + H2O <=> 1-Organyl-2-lyso-sn-glycero-3-phosphocholine + Carboxylate (R07387, EC 3.1.1.4). Catalysed by phospholipase A1/A2: pldA.
- 1,2-Diacyl-sn-glycerol <=> Phosphatidate. ATP + 1,2-Diacyl-sn-glycerol <=> ADP + Phosphatidate (R02240, EC 2.7.1.107). Catalysed by diacylglycerol kinase (ATP): dgkA (Sant_3561).
- N-Acetyl-D-glucosamine 6-phosphate <=> D-Glucosamine 6-phosphate. N-Acetyl-D-glucosamine 6-phosphate + H2O <=> D-Glucosamine 6-phosphate + Acetate (R02059, EC 3.5.1.25). Catalysed by N-acetylglucosamine-6-phosphate deacetylase: nagA (Sant_2792).
- N-Acetyl-D-glucosamine 6-phosphate <=> N-Acetyl-D-mannosamine 6-phosphate (R02087, EC 5.1.3.9). Catalysed by N-acylglucosamine-6-phosphate 2-epimerase: nanE (Sant_0933).
- N-Acetyl-D-glucosamine 6-phosphate <=> N-Acetylmuramic acid 6-phosphate. (R)-Lactate + N-Acetyl-D-glucosamine 6-phosphate <=> N-Acetylmuramic acid 6-phosphate + H2O (R08555, EC 4.2.1.126). Catalysed by N-acetylmuramic acid 6-phosphate etherase: Sant_1107.
- 3-(Methylthio)propanoate <=> 1,2-Dihydroxy-5-(methylthio)pent-1-en-3-one. 1,2-Dihydroxy-5-(methylthio)pent-1-en-3-one + Oxygen <=> 3-(Methylthio)propanoate + Formate + CO (R07363, EC 1.13.11.53). Catalysed by 1,2-dihydroxy-3-keto-5-methylthiopentene dioxygenase: Sant_3601.
- Ethylene glycol <=> Glycolaldehyde. Ethylene glycol + NAD+ <=> Glycolaldehyde + NADH + H+ (R01781, EC 1.1.1.77). Catalysed by lactaldehyde reductase: fucO (Sant_3781).
- Lactosylceramide <=> Globotriaosylceramide. H2O + Globotriaosylceramide <=> D-Galactose + Lactosylceramide (R05961, EC 3.2.1.22). Catalysed by alpha-galactosidase: Sant_0721; alpha-galactosidase: Sant_1497.
- 5-Dehydro-4-deoxy-D-glucuronate <=> (4S)-4,6-Dihydroxy-2,5-dioxohexanoate (R04383, EC 5.3.1.17). Catalysed by 4-deoxy-L-threo-5-hexosulose-uronate ketol-isomerase: kduI (Sant_2090).
- 4-Deoxy-L-threo-hex-4-enopyranuronate <=> 5-Dehydro-4-deoxy-D-glucuronate (R13196, EC 4.2.99.25). Catalysed by unsaturated pyranuronate lyase: kgdF (Sant_2089).
- CDP-diacylglycerol <=> Phosphatidylglycerophosphate. CDP-diacylglycerol + sn-Glycerol 3-phosphate <=> CMP + Phosphatidylglycerophosphate (R01801, EC 2.7.8.5). Catalysed by CDP-diacylglycerol---glycerol-3-phosphate 3-phosphatidyltransferase: pgsA (Sant_2558).
- Phosphatidylglycerophosphate <=> Phosphatidylglycerol. Phosphatidylglycerophosphate + H2O <=> Phosphatidylglycerol + Orthophosphate (R02029, EC 3.1.3.27). Catalysed by phosphatidylglycerophosphatase A: pgpA (Sant_3019); phosphatidylglycerophosphatase B: pgpB (Sant_1872).
- Cardiolipin <=> Phosphatidylglycerol. 2 Phosphatidylglycerol <=> Cardiolipin + Glycerol (R07390, EC 2.7.8.-). Catalysed by cardiolipin synthase A/B: ybhO (Sant_0576), cls (Sant_1841).
- Cardiolipin <=> Phosphatidylglycerol. Phosphatidylglycerol + Phosphatidylethanolamine <=> Cardiolipin + Ethanolamine (R11062, EC 2.7.8.-). Catalysed by cardiolipin synthase C: Sant_1004.
- D-Glucose 6-phosphate <=> D-Glucose. ATP + D-Glucose <=> ADP + D-Glucose 6-phosphate (R00299, EC 2.7.1.2). Catalysed by glucokinase: Sant_1270.
- D-Glucose 6-phosphate <=> D-Fructose 6-phosphate (R00771, EC 5.3.1.9). Catalysed by glucose-6-phosphate isomerase: pgi.
- Lactosylceramide <=> Glucosylceramide. Lactosylceramide + H2O <=> Glucosylceramide + D-Galactose (R03355, EC 3.2.1.23). Catalysed by beta-galactosidase: lacZ.
- Glutathione <=> Cys-Gly. Glutathione + H2O <=> Cys-Gly + L-Glutamate (R00494, EC 3.4.19.13). Catalysed by gamma-glutamyltranspeptidase / glutathione hydrolase: ggt (Sant_0240), Sant_0690.
- Cys-Gly <=> Glycine + L-Cysteine. Cys-Gly + H2O <=> L-Cysteine + Glycine (R00899, EC 3.4.11.1, 3.4.11.2, 3.4.11.23, 3.4.13.-). Catalysed by leucyl aminopeptidase: pepA (Sant_3824); aminopeptidase N: pepN (Sant_2610); dipeptidase D: pepD (Sant_3147); PepB aminopeptidase: pepB (Sant_1126).
- Glutathione <=> (5-L-Glutamyl)-L-amino acid. Glutathione + L-Amino acid <=> Cys-Gly + (5-L-Glutamyl)-L-amino acid (R01262, EC 2.3.2.2). Catalysed by gamma-glutamyltranspeptidase / glutathione hydrolase: ggt, Sant_0690.
- Glutathione <=> R-S-Glutathione. RX + Glutathione <=> Halide + R-S-Glutathione (R03522, EC 2.5.1.18). Catalysed by glutathione S-transferase: Sant_0220, Sant_1376, gstB (Sant_2675), gst (Sant_2705).
- R-S-Glutathione <=> R-S-Cysteinylglycine. R-S-Glutathione + H2O <=> R-S-Cysteinylglycine + L-Glutamate (R03916, EC 2.3.2.2). Catalysed by gamma-glutamyltranspeptidase / glutathione hydrolase: ggt, Sant_0690.
- R-S-Cysteinylglycine <=> S-Substituted L-cysteine. R-S-Cysteinylglycine + H2O <=> S-Substituted L-cysteine + Glycine (R04951, EC 3.4.11.1, 3.4.11.2, 3.4.11.23, 3.4.13.-). Catalysed by leucyl aminopeptidase: pepA; aminopeptidase N: pepN; dipeptidase D: pepD; PepB aminopeptidase: pepB.
- Glutathione disulfide <=> Glutathione. 2 Glutathione + NADP+ <=> Glutathione disulfide + NADPH + H+ (R00115, EC 1.8.1.7). Catalysed by glutathione reductase (NADPH): gor (Sant_0189).
- Glutathione <=> 5-Oxoproline + Cys-Gly. Glutathione <=> Cys-Gly + 5-Oxoproline (R11861, EC 4.3.2.7). Catalysed by glutathione-specific gamma-glutamylcyclotransferase: chaC (Sant_2105).
- Glutathione disulfide <=> Glutathione. Hydrogen peroxide + 2 Glutathione <=> Glutathione disulfide + 2 H2O (R00274, EC 1.11.1.9). Catalysed by glutathione peroxidase: btuE (Sant_2071).
- Glutathione disulfide <=> Glutathione. 2 Glutathione + ROOH <=> Glutathione disulfide + H2O + ROH (R12578, EC 1.11.1.27). Catalysed by glutathione-dependent peroxiredoxin: Sant_3954.
- L-Fucose <=> L-Fuculose (R03163, EC 5.3.1.25, 5.3.1.3). Catalysed by L-fucose/D-arabinose isomerase: fucI (Sant_3737).
- L-Fuculose <=> L-Fuculose 1-phosphate. ATP + L-Fuculose <=> ADP + L-Fuculose 1-phosphate (R03241, EC 2.7.1.51). Catalysed by L-fuculokinase: Sant_0679, fucK (Sant_3738).
- L-Fuculose 1-phosphate <=> Glycerone phosphate. L-Fuculose 1-phosphate <=> Glycerone phosphate + (S)-Lactaldehyde (R02262, EC 4.1.2.17). Catalysed by L-fuculose-phosphate aldolase: fucA.
- 4-Carboxy-4-hydroxy-2-oxoadipate <=> Oxaloacetate. 4-Carboxy-4-hydroxy-2-oxoadipate <=> Oxaloacetate + Pyruvate (R00350, EC 4.1.3.17). Catalysed by 4-hydroxy-4-methyl-2-oxoglutarate aldolase: Sant_P0185.
- 4-Hydroxy-2-oxoglutarate <=> Glyoxylate. 4-Hydroxy-2-oxoglutarate <=> Pyruvate + Glyoxylate (R00470, EC 4.1.3.42). Catalysed by 2-dehydro-3-deoxyphosphogluconate aldolase / (4S)-4-hydroxy-2-oxoglutarate aldolase: eda.
- L-Asparagine <=> L-Aspartate. L-Asparagine + H2O <=> L-Aspartate + Ammonia (R00485, EC 3.5.1.1). Catalysed by L-asparaginase: ansA (Sant_1819); L-asparaginase / beta-aspartyl-peptidase: iaaA (Sant_2682).
- L-Asparagine <=> L-Aspartate. ATP + L-Aspartate + L-Glutamine + H2O <=> AMP + Diphosphate + L-Asparagine + L-Glutamate (R00578, EC 6.3.5.4). Catalysed by asparagine synthase (glutamine-hydrolysing): asnB (Sant_2794).
- ITP <=> IDP. ITP + H2O <=> IDP + Orthophosphate (R00719, EC 3.6.1.73). Catalysed by inosine/xanthosine triphosphatase: Sant_3416.
- ITP <=> IMP. ITP + H2O <=> IMP + Diphosphate (R00720, EC 3.6.1.66). Catalysed by XTP/dITP diphosphohydrolase: rdgB; nucleoside triphosphate diphosphatase: mazG.
- ITP <=> IDP. ATP + IDP <=> ADP + ITP (R00722, EC 2.7.4.6). Catalysed by nucleoside-diphosphate kinase: ndk.
- Ethanol <=> Acetaldehyde. Ethanol + NADP+ <=> Acetaldehyde + NADPH + H+ (R00746, EC 1.1.1.2). Catalysed by alcohol dehydrogenase (NADP+): Sant_0545.
- Ethanol <=> Acetaldehyde. Ethanol + NAD+ <=> Acetaldehyde + NADH + H+ (R00754, EC 1.1.1.1). Catalysed by S-(hydroxymethyl)glutathione dehydrogenase / alcohol dehydrogenase: Sant_1424; acetaldehyde dehydrogenase / alcohol dehydrogenase: adhE; alcohol dehydrogenase, propanol-preferring: Sant_3765.
- D-Ribose <=> D-Ribose 5-phosphate. ATP + D-Ribose <=> ADP + D-Ribose 5-phosphate (R01051, EC 2.7.1.15). Catalysed by ribokinase: Sant_2358.
- ADP-ribose <=> D-Ribose 5-phosphate. ADP-ribose + H2O <=> AMP + D-Ribose 5-phosphate (R01054, EC 3.6.1.13, 3.6.1.-). Catalysed by ADP-ribose diphosphatase: nudF (Sant_3608); ADP compounds hydrolase: nudE (Sant_0377).
- Butanal <=> Butanoyl-CoA. Butanal + CoA + NAD+ <=> Butanoyl-CoA + NADH + H+ (R01172, EC 1.2.1.10). Catalysed by acetaldehyde dehydrogenase / alcohol dehydrogenase: adhE.
- 2-Oxosuccinamate <=> Oxaloacetate. 2-Oxosuccinamate + H2O <=> Oxaloacetate + Ammonia (R00348, EC 3.5.1.3). Catalysed by omega-amidase: Sant_3154.
- Acyl-[acyl-carrier protein] <=> trans-2,3-Dehydroacyl-[acyl-carrier protein]. Acyl-[acyl-carrier protein] + NADP+ <=> trans-2,3-Dehydroacyl-[acyl-carrier protein] + NADPH + H+ (R01404, EC 1.3.1.10). Catalysed by enoyl-[acyl-carrier protein] reductase I: fabI.
- 5-Methylcytosine <=> Thymine. 5-Methylcytosine + H2O <=> Thymine + Ammonia (R01411, EC 3.5.4.1). Catalysed by cytosine/creatinine deaminase: Sant_0390.
- D-Xylonate <=> 2-Dehydro-3-deoxy-D-xylonate. D-Xylonate <=> 2-Dehydro-3-deoxy-D-xylonate + H2O (R02429, EC 4.2.1.82). Catalysed by xylonate dehydratase: yjhG (Sant_3784).
- 2-Dehydro-3-deoxy-D-xylonate <=> Pyruvate. 2-Dehydro-3-deoxy-D-xylonate <=> Pyruvate + Glycolaldehyde (R01782, EC 4.1.2.28). Catalysed by 2-dehydro-3-deoxy-D-pentonate aldolase: Sant_3778, Sant_3785.
- D-Xylose <=> D-Xylulose (R01432, EC 5.3.1.5). Catalysed by xylose isomerase: xlyA.
- Cob(I)alamin <=> Cobamide coenzyme. ATP + Cob(I)alamin <=> Triphosphate + Cobamide coenzyme (R01492, EC 2.5.1.17). Catalysed by cob(I)alamin adenosyltransferase: btuR.
- Deoxycytidine <=> dCMP. dCMP + H2O <=> Deoxycytidine + Orthophosphate (R01664, EC 3.1.3.5, 3.1.3.89). Catalysed by 5'/3'-nucleotidase: surE; 5'-deoxynucleotidase: yfbR.
- Pyridoxal <=> Pyridoxine. Pyridoxine + NADP+ <=> Pyridoxal + NADPH + H+ (R01708, EC 1.1.1.65). Catalysed by pyridoxine 4-dehydrogenase: Sant_P0081.
- Pyridoxal <=> Pyridoxamine. Pyridoxamine + H2O + Oxygen <=> Pyridoxal + Ammonia + Hydrogen peroxide (R01710, EC 1.4.3.5). Catalysed by pyridoxamine 5'-phosphate oxidase: pdxH.
- Pyridoxal <=> Pyridoxine. Pyridoxine + Oxygen <=> Pyridoxal + Hydrogen peroxide (R01711, EC 1.4.3.5). Catalysed by pyridoxamine 5'-phosphate oxidase: pdxH.
- (R)-S-Lactoylglutathione <=> (R)-Lactate. (R)-S-Lactoylglutathione + H2O <=> Glutathione + (R)-Lactate (R01736, EC 3.1.2.6). Catalysed by hydroxyacylglutathione hydrolase: ycbL (Sant_2615), gloB (Sant_3160).
- 2-Keto-D-gluconic acid <=> D-Gluconic acid. D-Gluconic acid + NADP+ <=> 2-Keto-D-gluconic acid + NADPH + H+ (R01739, EC 1.1.1.215). Catalysed by glyoxylate/hydroxypyruvate/2-ketogluconate reductase: Sant_0094.
- 2-Keto-D-gluconic acid <=> D-Gluconic acid. D-Gluconic acid + FAD <=> 2-Keto-D-gluconic acid + FADH2 (R01741, EC 1.1.99.3). Catalysed by gluconate 2-dehydrogenase alpha chain: Sant_1582; gluconate 2-dehydrogenase gamma chain: Sant_1581; gluconate 2-dehydrogenase (acceptor) , cytochrome c subunit: Sant_1583.
- O-Acetyl-L-homoserine <=> L-Homoserine. Acetyl-CoA + L-Homoserine <=> CoA + O-Acetyl-L-homoserine (R01776, EC 2.3.1.31). Catalysed by homoserine O-acetyltransferase/O-succinyltransferase: Sant_0965; homoserine O-succinyltransferase/O-acetyltransferase: metA.
- Quinate <=> 3-Dehydroquinate. Quinate + PQQ <=> PQQH2 + 3-Dehydroquinate (R01873, EC 1.1.5.8). Catalysed by quinate dehydrogenase (quinone): Sant_2284.
- O-Acetyl-L-homoserine <=> L-Homocysteine. O-Acetyl-L-homoserine + Thiosulfate + Thioredoxin + H+ <=> L-Homocysteine + Sulfite + Thioredoxin disulfide + Acetate (R02026). Catalysed by cystathionine gamma-synthase: metB.
